AGORA2 Lactobacillus delbrueckii subsp bulgaricus ND02: Glutathione metabolism
Organism: Lactobacillus delbrueckii subsp bulgaricus ND02
5 reactions and 6 genes.
Reactions are grouped by the subsystem they have in other AGORA2 strains.

1. Alanyl Aminopeptidase (Cys-Gly) (AMPTASECG), EC 3.4.11.1, 3.4.11.2, 3.4.11.23, 3.4.13.-, 3.4.13.18
   L-cysteinylglycine + Water => L-cysteine + Glycine  (cytoplasm)
   Genes: LDBND_RS02450 or LDBND_RS06795 or WP_041811776.1 or WP_003612142.1

2. Gamma-Glutamylcysteine Synthetase (GLUCYS), EC 6.3.2.2
   ATP + L-cysteine + L-glutamate => ADP + gamma-L-Glutamyl-L-cysteine + proton + hydrogenphosphate  (cytoplasm)

3. Glutathione Synthetase (GTHS), EC 6.3.2.3
   ATP + gamma-L-Glutamyl-L-cysteine + Glycine => ADP + Reduced glutathione + proton + hydrogenphosphate  (cytoplasm)

4. glutathione disulfide reductase (GTHRD), EC 1.8.1.7
   2 Reduced glutathione + Nicotinamide adenine dinucleotide phosphate <=> Oxidized glutathione + proton + Nicotinamide adenine dinucleotide phosphate - reduced  (cytoplasm)
   Genes: WP_013440359.1 or WP_013439612.1

5. Gamma-glutamyltransferase (GGTA), EC 2.3.2.2
   L-cysteinylglycine + L-glutamate => Reduced glutathione + Water  (cytoplasm)

Genes: LDBND_RS02450, LDBND_RS06795, WP_041811776.1, WP_003612142.1, WP_013440359.1, WP_013439612.1